Valine, leucine, and isoleucine metabolism in an organism or community that the file does not name
Subsystem of P1_C6 (Mvgnu/glyclact), a genome-scale metabolic model of an organism or community that the file does not name. It holds 22 reactions and 26 genes.
The model file names no subsystems; reactions are grouped by the subsystem or pathway that their identifiers have in BiGG, VMH, KEGG or MetaCyc, so a group may be only a fragment of its pathway.

reaction | equation | compartment | EC | gene rule | PMID
ACOADH2: Acyl CoA dehydrogenase  isobutyryl CoA | 2 Isobutyryl-CoA + O2 => 2 2-Methylprop-2-enoyl-CoA + 2 H2O | cytosol | 1.3.99.2 | BHEGOBKO_01440 or BHEGOBKO_01888 or BHEGOBKO_02675 | -
DHAD1: Dihydroxy-acid dehydratase (2,3-dihydroxy-3-methylbutanoate) | (R)-2,3-Dihydroxy-3-methylbutanoate => 3-Methyl-2-oxobutanoate + H2O | cytosol | 4.2.1.9 | BHEGOBKO_00949 | -
IPPS: 2-isopropylmalate synthase | 3-Methyl-2-oxobutanoate + Acetyl-CoA + H2O => 3-Carboxy-3-hydroxy-4-methylpentanoate + CoA + H+ | cytosol | 2.3.3.13 | BHEGOBKO_04060 or BHEGOBKO_04428 | -
IPPMIb: 2-isopropylmalate hydratase | 2-Isopropylmaleate + H2O <=> 3-Carboxy-3-hydroxy-4-methylpentanoate | cytosol | 4.2.1.33 | BHEGOBKO_04057 or BHEGOBKO_04058 or (BHEGOBKO_04057 and BHEGOBKO_04058) | -
VALDHr: Valine dehydrogenase | H2O + NAD+ + L-Valine <=> 3-Methyl-2-oxobutanoate + H+ + NADH + Ammonium | cytosol | 1.4.1.23, 1.4.1.9 | BHEGOBKO_00522 | -
VALTA: Valine transaminase | 2-Oxoglutarate + L-Valine <=> 3-Methyl-2-oxobutanoate + L-Glutamate | cytosol | 2.6.1.42, 2.6.1.6 | BHEGOBKO_00953 or BHEGOBKO_02674 | -
VPAMTr: Valine-pyruvate aminotransferase | 3-Methyl-2-oxobutanoate + L-Alanine <=> Pyruvate + L-Valine | cytosol | 2.6.1.66 | BHEGOBKO_00045 | -
ACHBS: 2-aceto-2-hydroxybutanoate synthase | 2-Oxobutanoate + H+ + Pyruvate => (S)-2-Aceto-2-hydroxybutanoate + CO2 | cytosol | 2.2.1.6 | BHEGOBKO_00952 or BHEGOBKO_04337 or BHEGOBKO_05662 or (BHEGOBKO_00951 and BHEGOBKO_05662) or (BHEGOBKO_04062 and BHEGOBKO_04063) | -
KARA2: Ketol-acid reductoisomerase (2-Acetolactate) | (S)-2-Aceto-2-hydroxybutanoate + H+ + NADPH <=> (R)-2,3-Dihydroxy-3-methylpentanoate + NADP+ | cytosol | 1.1.1.86 | BHEGOBKO_00950 or BHEGOBKO_04061 | -
DHAD2: Dihydroxy-acid dehydratase (2,3-dihydroxy-3-methylpentanoate) | (R)-2,3-Dihydroxy-3-methylpentanoate => (S)-3-Methyl-2-oxopentanoate + H2O | cytosol | 4.2.1.9 | BHEGOBKO_00949 | -
ILETA: Isoleucine transaminase | 2-Oxoglutarate + L-Isoleucine <=> (S)-3-Methyl-2-oxopentanoate + L-Glutamate | cytosol | 2.6.1.42 | BHEGOBKO_00953 | -
LEUTA: Leucine transaminase | 2-Oxoglutarate + L-Leucine <=> 4-Methyl-2-oxopentanoate + L-Glutamate | cytosol | 2.6.1.42, 2.6.1.6, 2.6.1.67 | BHEGOBKO_00953 | -
LLEUDr: L leucine dehydrogenase | H2O + L-Leucine + NAD+ <=> 4-Methyl-2-oxopentanoate + H+ + NADH + Ammonium | cytosol | 1.4.1.9 | BHEGOBKO_00522 | -
ACLS: Acetolactate synthase | H+ + 2 Pyruvate => (S)-2-Acetolactate + CO2 | cytosol | 2.2.1.6 | BHEGOBKO_00952 or BHEGOBKO_04337 or BHEGOBKO_05662 or (BHEGOBKO_00951 and BHEGOBKO_05662) or (BHEGOBKO_04062 and BHEGOBKO_04063) | -
KARA1: Ketol-acid reductoisomerase (2,3-dihydroxy-3-methylbutanoate) | (R)-2,3-Dihydroxy-3-methylbutanoate + NADP+ <=> (S)-2-Acetolactate + H+ + NADPH | cytosol | 1.1.1.383, 1.1.1.86 | BHEGOBKO_00950 or BHEGOBKO_04061 | -
HIBDkt: 3-hydroxyisobutyrate dehydrogenase | 3-Hydroxy-2-methylpropanoate + NAD+ => H+ + (S)-Methylmalonate semialdehyde + NADH | cytosol | 1.1.1.35 | BHEGOBKO_02868 | -
IPMD: 3-isopropylmalate dehydrogenase | 3-Carboxy-2-hydroxy-4-methylpentanoate + NAD+ => 3-Carboxy-4-methyl-2-oxopentanoate + H+ + NADH | cytosol | 1.1.1.85 | BHEGOBKO_04059 | -
OMCDC: 2-Oxo-4-methyl-3-carboxypentanoate decarboxylation | 3-Carboxy-4-methyl-2-oxopentanoate + H+ => 4-Methyl-2-oxopentanoate + CO2 | cytosol | 1.1.1.85 | none (spontaneous) | -
IPPMIa: 3-isopropylmalate dehydratase | 3-Carboxy-2-hydroxy-4-methylpentanoate <=> 2-Isopropylmaleate + H2O | cytosol | 4.2.1.33 | BHEGOBKO_04057 and BHEGOBKO_04058 | -
MMSAD1: Methylmalonate semialdehyde dehydrogenase | 2-Methyl-3-oxopropanoate + CoA + NAD+ => CO2 + NADH + Propanoyl-CoA | cytosol | 1.2.1.27 | BHEGOBKO_04323 or BHEGOBKO_05647 | -
THRD_L: L-threonine deaminase | L-Threonine => 2-Oxobutanoate + Ammonium | cytosol | 4.3.1.19 | BHEGOBKO_00948 or BHEGOBKO_02764 or BHEGOBKO_05662 | -
ilvg: Isoleucine biosynthesi step i | 2-Oxobutanoate + Hydroxy ethyl Thiamin diphosphate => (S)-2-Aceto-2-hydroxybutanoate + Thiamine diphosphate | cytosol | - | BHEGOBKO_05662 | -